blankName (QuantitativeBiology/ai-hackathon-humangem): Alanine, aspartate and glutamate metabolism
Organism: Homo sapiens
41 reactions and 35 genes.

1. 2-(Nomega-L-arginino)succinate arginine-lyase (fumarate-forming) (MAR03813), EC 4.3.2.1
   arginine + fumarate <-> argininosuccinate  (cytosol)
   Genes: ASL
   Evidence: PMID 11092456, 12055339
   Rhea 24020; KEGG R01086; MetaNetX MNXR95948

2. (S)-1-pyrroline-5-carboxylate:NAD+ oxidoreductase (MAR03822), EC 1.5.1.12
   1-pyrroline-5-carboxylate + 2 H2O + NAD+ -> glutamate + H+ + NADH  (mitochondria)
   Genes: ALDH4A1
   Rhea 16417; KEGG R00707; MetaNetX MNXR102301

3. L-glutamate:NAD+ oxidoreductase (deaminating) (MAR03802), EC 1.4.1.3
   AKG + 2 H+ + NADH + NH3 <-> glutamate + H2O + NAD+  (mitochondria)
   Genes: GLUD1 or GLUD2
   Evidence: PMID 11254391, 3377777
   Rhea 15133; KEGG R00243; MetaNetX MNXR100085

4. L-glutamate:NADP+ oxidoreductase (deaminating) (MAR03804), EC 1.4.1.3
   AKG + 2 H+ + NADPH + NH3 <-> glutamate + H2O + NADP+  (mitochondria)
   Genes: GLUD1 or GLUD2
   Evidence: PMID 11254391, 3377777
   Rhea 11612; KEGG R00248; MetaNetX MNXR100086

5. L-Aspartate:2-oxoglutarate aminotransferase (MAR03827), EC 2.6.1.1
   AKG + aspartate <-> glutamate + OAA  (mitochondria)
   Genes: GOT2
   Evidence: PMID 3207426, 7499788, 7719646
   Rhea 21824; KEGG R00355; MetaNetX MNXR96079

6. L-Alanine:2-oxoglutarate aminotransferase (MAR04109), EC 2.6.1.2
   AKG + alanine <-> glutamate + pyruvate  (mitochondria)
   Genes: GPT2
   Evidence: PMID 15663181, 2088925, 454616
   Rhea 19456, 19453; KEGG R00258; MetaNetX MNXR95698

7. 4-aminobutanoate:2-oxoglutarate aminotransferase (MAR04693), EC 2.6.1.19
   4-aminobutyrate + AKG <-> glutamate + succinate semialdehyde  (mitochondria)
   Genes: ABAT
   Rhea 23352; KEGG R01648; MetaNetX MNXR95186

8. succinate-semialdehyde:NADP+ oxidoreductase (MAR04287), EC 1.2.1.16
   H2O + NADP+ + succinate semialdehyde -> 2 H+ + NADPH + succinate  (mitochondria)
   Genes: LDHA
   Evidence: PMID 4066712, 7814412
   Rhea 13214, 13213; KEGG R00714; MetaNetX MNXR104541

9. succinate-semialdehyde:NAD+ oxidoreductase (MAR04285), EC 1.2.1.24, 1.2.1.16
   H2O + NAD+ + succinate semialdehyde -> 2 H+ + NADH + succinate  (mitochondria)
   Genes: ALDH5A1
   Evidence: PMID 3190233, 656447, 7616245, 7814412
   Rhea 13218, 13217; KEGG R00713; MetaNetX MNXR104540

10. Formation of 4-Hydroxy-Butyrate (MAR11565), EC 2.3.1.9
   H+ + NADH + succinate semialdehyde -> NAD+ + 4-Hydroxy-Butyrate  (mitochondria)
   Evidence: PMID 9553943, 3126356

11. L-Glutamine:pyruvate aminotransferase (MAR04197), EC 2.6.1.15, 2.6.1.63
   glutamine + pyruvate -> 2-oxoglutaramate + alanine  (mitochondria)
   Genes: AADAT or KYAT3
   Evidence: PMID 12850267, 1296212, 3003500, 4762917, 4797019, 4822504, 5059882
   Rhea 10400; KEGG R00576; MetaNetX MNXR105309

12. 2-oxoglutaramate amidohydrolase (MAR04115), EC 3.5.1.3
   2-oxoglutaramate + H2O -> AKG + H+ + NH3  (mitochondria)
   Genes: NIT2
   Evidence: PMID 3003502, 319948, 4436326, 5114531, 894284
   Rhea 32963; KEGG R00269; MetaNetX MNXR105306

13. 3-sulfino-L-alanine:2-oxoglutarate aminotransferase (MAR03865), EC 2.6.1.1, 2.6.1.7
   3-sulfinoalanine + AKG + H+ -> 3-sulfinylpyruvic acid + glutamate  (mitochondria)
   Genes: GOT2
   Rhea 70295; KEGG R02619

14. L-tyrosine:2-oxoglutarate aminotransferase (MAR06780), EC 2.6.1.5, 2.6.1.57, 2.6.1.1
   AKG + tyrosine -> 4-hydroxyphenylpyruvate + glutamate  (mitochondria)
   Genes: GOT2 or TAT
   Rhea 15093; KEGG R00734

15. glutathione:NADP+ oxidoreductase (MAR03870), EC 1.8.1.7
   GSSG + H+ + NADPH -> 2 GSH + NADP+  (mitochondria)
   Genes: GSR
   Evidence: PMID 10708558, 10781871, 1154381, 12821209, 237922, 3003504, 31912, 4380255, 6170346, 8981046, 9621574
   Rhea 11742, 11740; KEGG R00115; MetaNetX MNXR100098

16. Carbon-dioxide:ammonia ligase (ADP-forming,carbamate-phosphorylating) (MAR03873), EC 6.3.4.16
   2 ATP + CO2 + H2O + NH3 -> 2 ADP + carbamoyl-phosphate + 2 H+ + Pi  (mitochondria)
   Genes: CPS1
   Evidence: PMID 15897806, 175068, 2893372, 3886433, 4347313, 7248316
   KEGG R00149; MetaNetX MNXR96884

17. MAR08654, EC 6.3.4.16
   2 ATP + HCO3- + NH3 -> 2 ADP + carbamoyl-phosphate + H+ + Pi  (mitochondria)
   Genes: CPS1
   MetaNetX MNXR96487

18. L-glutamine amidohydrolase (MAR03892), EC 3.5.1.2, 3.5.1.38
   glutamine + H2O -> glutamate + H+ + NH3  (mitochondria)
   Genes: GLS
   Evidence: PMID 11015561, 11130979, 17267261, 6704422
   Rhea 15890, 15889; KEGG R00256; MetaNetX MNXR100030

19. glutathione:NADP+ oxidoreductase (MAR04118), EC 1.8.1.7
   GSSG + H+ + NADPH -> 2 GSH + NADP+  (cytosol)
   Genes: GSR
   Evidence: PMID 10708558, 10781871, 1154381, 12821209, 237922, 3003504, 31912, 4380255, 6170346, 8981046, 9621574
   Rhea 11742, 11740; KEGG R00115; MetaNetX MNXR100098

20. MAR06972, EC 2.3.2.4
   5-oxoproline + GSH <-> gamma-glutamylglutathione  (cytosol)
   Genes: GGCT
   Evidence: PMID 2570694, 6150932
   MetaNetX MNXR103596

21. MAR06968, EC 2.3.1.1
   CoA + H+ + N-acetyl-L-asparagine <-> acetyl-CoA + asparagine  (mitochondria)
   Genes: NAGS
   Evidence: PMID 12594532, 12459178
   MetaNetX MNXR103593

22. acetyl-CoA:L-aspartate N-acetyltransferase (MAR08626)
   acetyl-CoA + aspartate -> CoA + H+ + N-acetyl-L-aspartate  (mitochondria)
   Genes: ASPNAT
   Rhea 14165; KEGG R00487; MetaNetX MNXR96087

23. L-asparagine amidohydrolase (MAR03862), EC 3.4.19.5
   asparagine + H2O -> aspartate + H+ + NH3  (mitochondria)
   Genes: ASRGL1 or ASPG
   Rhea 21016; KEGG R00485; MetaNetX MNXR96056

24. MAR06969, EC 3.5.1.15
   H2O + N-acetyl-L-asparagine <-> acetate + asparagine  (cytosol)
   Genes: ASPA or ACY3
   Evidence: PMID 10837925, 8252036
   MetaNetX MNXR103711

25. L-asparagine amidohydrolase (MAR04172), EC 3.5.1.1, 3.5.1.38
   asparagine + H2O -> aspartate + H+ + NH3  (cytosol)
   Genes: ASRGL1 or ASPG
   Evidence: PMID 4311065, 4894450
   Rhea 21016; KEGG R00485; MetaNetX MNXR96056

26. L-Citrulline:L-aspartate ligase (AMP-forming) (MAR03811), EC 6.3.4.5
   aspartate + ATP + citrulline -> AMP + argininosuccinate + H+ + PPi  (cytosol)
   Genes: ASS1
   Evidence: PMID 12055339, 518841, 6194510, 650761, 652976, 7776957
   Rhea 10932; KEGG R01954; MetaNetX MNXR95949

27. L-Aspartate:2-oxoglutarate aminotransferase (MAR03829), EC 2.6.1.1
   AKG + aspartate <-> glutamate + OAA  (cytosol)
   Genes: GOT1 or GOT1L1
   Evidence: PMID 3207426, 7499788, 7719646
   Rhea 21824; KEGG R00355; MetaNetX MNXR96079

28. L-Glutamate:ammonia ligase (ADP-forming) (MAR03890), EC 6.3.1.2
   ATP + glutamate + NH3 -> ADP + glutamine + Pi  (cytosol)
   Genes: GLUL
   Evidence: PMID 11080211, 1356223, 14583610, 16213501, 7595668, 8838581, 9053810
   Rhea 16169; KEGG R00253; MetaNetX MNXR100024

29. L-glutamine amidohydrolase (MAR09802), EC 3.5.1.2, 3.5.1.38
   glutamine + H2O -> glutamate + H+ + NH3  (cytosol)
   Genes: GLS2
   Evidence: PMID 11015561, 11130979, 17267261, 6704422
   Rhea 15890, 15889; KEGG R00256; MetaNetX MNXR100030

30. L-Alanine:2-oxoglutarate aminotransferase (MAR03899), EC 2.6.1.2
   AKG + alanine <-> glutamate + pyruvate  (cytosol)
   Genes: GPT
   Evidence: PMID 15663181, 2088925, 454616
   Rhea 19456, 19453; KEGG R00258; MetaNetX MNXR95698

31. L-glutamate 1-carboxy-lyase (4-aminobutanoate-forming) (MAR04690), EC 4.1.1.15
   glutamate + H+ -> 4-aminobutyrate + CO2  (cytosol)
   Genes: GAD1 or GAD2
   Rhea 17785; KEGG R00261; MetaNetX MNXR95942

32. MAR06970, EC 2.6.1.2
   (S)-2-aminobutanoate + AKG <-> 2-oxobutyrate + glutamate  (cytosol)
   Genes: GPT
   Evidence: PMID 6820415
   MetaNetX MNXR103594

33. L-Glutamine:pyruvate aminotransferase (MAR04196), EC 2.6.1.15, 2.6.1.63
   glutamine + pyruvate -> 2-oxoglutaramate + alanine  (cytosol)
   Genes: KYAT1
   Evidence: PMID 12850267, 1296212, 3003500, 4762917, 4797019, 4822504, 5059882
   Rhea 10400; KEGG R00576; MetaNetX MNXR105309

34. 2-oxoglutaramate amidohydrolase (MAR04114), EC 3.5.1.3
   2-oxoglutaramate + H2O -> AKG + H+ + NH3  (cytosol)
   Genes: NIT2
   Evidence: PMID 3003502, 319948, 4436326, 5114531, 894284
   Rhea 32963; KEGG R00269; MetaNetX MNXR105306

35. alanine racemase (MAR07642)
   D-alanine <-> alanine  (cytosol)
   Rhea 20249; KEGG R00401; MetaNetX MNXR95693

36. L-aspartate:L-glutamine amido-ligase (AMP-forming) (MAR03903), EC 6.3.5.4
   aspartate + ATP + glutamine + H2O -> AMP + asparagine + glutamate + H+ + PPi  (cytosol)
   Genes: ASNS
   Evidence: PMID 4216348
   Rhea 12228; KEGG R00578; MetaNetX MNXR96059

37. D-Aspartate:oxygen oxidoreductase (deaminating) (MAR07641), EC 1.4.3.1
   D-aspartate + FAD + H2O -> FADH2 + H+ + NH3 + OAA  (peroxisome)
   Genes: DDO
   Rhea 12513, 12512; KEGG R00359; MetaNetX MNXR97153

38. N-Acetyl-L-aspartate amidohydrolase (MAR08628), EC 3.5.1.15
   H2O + N-acetyl-L-aspartate -> acetate + aspartate  (cytosol)
   Genes: ASPA or ACY3
   Rhea 59408; KEGG R00488; MetaNetX MNXR101806

39. MAR20071, EC 4.3.2.8
   epsilon-(gamma-L-Glutamyl)-L-lysine -> 5-oxoproline + lysine  (cytosol)
   Genes: GGACT
   Rhea 16962; KEGG R00490; MetaNetX MNXR165843

40. MAR06971, EC 2.3.2.4
   (S)-2-aminobutanoate + 5-oxoproline <-> gamma-L-glutamyl-L-alpha-aminobutyrate  (cytosol)
   Genes: GGCT
   Evidence: PMID 2570694, 6150932
   MetaNetX MNXR103595

41. MAR20072, EC 4.3.2.8
   epsilon-(gamma-L-Glutamyl)-L-lysine -> lysine + 5-oxoproline  (nucleus)
   Genes: GGACT
   Rhea 16962; KEGG R00490; MetaNetX MNXR165843